One subsystem of phaeogem Ectocarpus sp2 MALE, a genome-scale metabolic model of Ectocarpus: 3 reactions and 13 genes.

1. Acetyl-CoA:acetyl-CoA C-acetyltransferase
   2 acetyl-CoA ⇌ acetoacetyl-CoA + CoA  (cytosol)
   Genes: (Ecto_sp2_M_contig1538_3548_1) or (Ecto_sp2_M_contig274_7527_1) or (Ecto_sp2_M_contig2741_7534_1) or (Ecto_sp2_M_contig2087_5766_1) or (Ecto_sp2_M_contig2928_7946_1) or (Ecto_sp2_M_contig2312_6459_1) or (Ecto_sp2_M_contig9513_16424_1) or (Ecto_sp2_M_contig704_14045_1)

2. (S)-3-Hydroxy-3-methylglutaryl-CoA acetoacetyl-CoA-lyase
   acetoacetyl-CoA + H2O + acetyl-CoA ⇌ H+ + CoA + (S)-3-hydroxy-3-methylglutaryl-CoA  (cytosol)
   Genes: (Ecto_sp2_M_contig1036_295_1) or (Ecto_sp2_M_contig2796_7646_1) or (Ecto_sp2_M_contig509_11527_1)

3. (S)-3-Hydroxy-3-methylglutaryl-CoA acetoacetate-lyase
   (S)-3-hydroxy-3-methylglutaryl-CoA → acetoacetate + acetyl-CoA  (cytosol)
   Genes: (Ecto_sp2_M_contig2702_7460_1) or (Ecto_sp2_M_contig1629_3987_1)

Subsystem: ketogenesis